One subsystem of Gut microbiome atlas model msp_0151, a genome-scale metabolic model of Butyricimonas synergistica 2 (metagenomic species pangenome msp_0151): 6 reactions.
The model file names no subsystems; reactions are grouped by the subsystem or pathway that their identifiers have in BiGG, VMH, KEGG or MetaCyc, so a group may be only a fragment of its pathway.

1. Butanoyl-CoA:orthophosphate butanoyltransferase, EC 2.3.1.19
   Phosphate + H+ + Butyryl-CoA ⇌ CoA + Butanoylphosphate  (cytosol)

2. ATP:butyrate 1-phosphotransferase, EC 2.7.2.7
   ADP + Butanoylphosphate → ATP + H+ + Butyrate  (cytosol)

3. rxn02768, EC 4.2.1.-
   H2O + Glutaconyl-1-CoA ⇌ 2-Hydroxyglutaryl-CoA  (cytosol)

4. (E)-Glutaconate CoA-transferase, EC 2.8.3.12
   Acetyl-CoA + 2-Hydroxyglutarate ⇌ Acetate + 2-Hydroxyglutaryl-CoA  (cytosol)

5. Butanoyl-CoA:acetate CoA-transferase, EC 2.8.3.8
   Acetate + Butyryl-CoA → Acetyl-CoA + Butyrate  (cytosol)

6. 3-Butyn-1-al:NAD+ oxidoreductase, EC 1.2.1.3
   H2O + NAD + 3-Butyn-1-al → NADH + 2 H+ + 3-Butynoate  (cytosol)

Subsystem: Butanoate metabolism